One subsystem of AGORA2 Bacillus cereus AH676, a genome-scale metabolic model of Bacillus cereus AH676, version 2.01: 8 reactions and 21 genes.

1. Aminobutyraldehyde Dehydrogenase, EC 1.2.1.-, 1.2.1.19, 1.2.1.3
   4-Aminobutanal + H2O + NAD+ -> 4-Aminobutanoate + 2 H+ + NADH  (cytosol)
   Genes: (WP_000028371.1 or BCERE0027_RS16340 or WP_000920973.1 or BCERE0027_RS06210 or WP_000716483.1) or (WP_000414846.1 or BCERE0027_RS18120 or BCERE0027_RS11240 or WP_000591715.1)

2. 4-Aminobutyraldehyde:nad[c]+ oxidoreductase, EC 1.2.1.3
   4-Aminobutanal + H2O + NADP+ <-> 4-Aminobutanoate + 2 H+ + NADPH  (cytosol)
   Genes: BCERE0027_RS06210 or WP_000716483.1 or BCERE0027_RS16340 or WP_000920973.1 or WP_000028371.1

3. Aspartate 1-Decarboxylase, EC 4.1.1.11, 4.1.1.15
   L-aspartate + H+ -> beta-alanine + CO2  (cytosol)
   Genes: 526991.3.4853.peg

4. B-alanine-pyruvate aminotransferase, EC 2.6.1.18
   beta-alanine + Pyruvate <-> L-alanine + 3-oxopropanoate  (cytosol)
   Genes: WP_000312927.1 or WP_000648383.1

5. N-(D-1-carboxyethyl)-beta-alanine:NAD+ oxidoreductase(beta-alanine-forming)
   beta-Alanopine + H2O + NAD+ <-> beta-alanine + H+ + NADH + Pyruvate  (cytosol)
   Genes: BCERE0027_RS03170 or WP_000637205.1 or BCERE0027_RS10375

6. N-Acetyl-beta-alanine amidohydrolase
   H2O + N-Acetyl-beta-alanine <-> Acetate + beta-alanine  (cytosol)
   Genes: WP_002198154.1 or WP_002198153.1 or BCERE0027_RS19085 or BCERE0027_RS19090

7. beta-Alanyl-CoA cmmonia-lyase
   beta-Alanyl-CoA <-> H+ + Ammonium + acryloyl-CoA(4-)  (cytosol)
   Genes: BCERE0027_RS21480 or WP_000041246.1

8. Beta-Aminopropion Aldehyde:NAD+ Oxidoreductase
   beta-Aminopropion aldehyde + H2O + NAD+ -> beta-alanine + 2 H+ + NADH  (cytosol)
   Genes: WP_000028371.1 or BCERE0027_RS16340 or WP_000920973.1 or WP_000716483.1 or BCERE0027_RS06210

Genes: WP_000028371.1, BCERE0027_RS16340, WP_000920973.1, BCERE0027_RS06210, WP_000716483.1, WP_000414846.1, BCERE0027_RS18120, BCERE0027_RS11240, WP_000591715.1, WP_000312927.1, WP_000648383.1, 526991.3.4853.peg, BCERE0027_RS21480, WP_000041246.1, BCERE0027_RS03170, WP_000637205.1, BCERE0027_RS10375, WP_002198154.1, WP_002198153.1, BCERE0027_RS19085, BCERE0027_RS19090

Subsystem: Beta-alanine metabolism